vitamin E biosynthesis (tocotrienols) in an organism or community that the file does not name
Subsystem of metaCycRxns (SysBioChalmers/RAVEN), a genome-scale metabolic model of an organism or community that the file does not name. It holds 6 reactions.

- Geranylgeranyl diphosphate + Homogentisate + H+ → CO2 + 2-methyl-6-[(2E,6E,10E)-3,7,11,15-tetramethylhexadeca-2,6,10,14-tetraen-1-yl]benzene-1,4-diol + PPi. geranylgeranyl-diphosphate:homogentisate geranylgeranyltransferase (EC 2.5.1.116), no gene assigned.
- 2-methyl-6-[(2E,6E,10E)-3,7,11,15-tetramethylhexadeca-2,6,10,14-tetraen-1-yl]benzene-1,4-diol → delta-Tocotrienol. delta-tocotrienol lyase (decyclizing) (EC 5.5.1.24), no gene assigned.
- delta-Tocotrienol + S-Adenosyl-L-methionine → S-Adenosyl-homocysteine + beta-Tocotrienol + H+. S-adenosyl-L-methionine:delta-tocotrienol 5-O-methyltransferase (EC 2.1.1.95), no gene assigned.
- 2-methyl-6-[(2E,6E,10E)-3,7,11,15-tetramethylhexadeca-2,6,10,14-tetraen-1-yl]benzene-1,4-diol + S-Adenosyl-L-methionine → S-Adenosyl-homocysteine + 2,3-dimethyl-5-[(2E,6E,10E)-3,7,11,15-tetramethylhexadeca-2,6,10,14-tetraen-1-yl]benzene-1,4-diol + H+. S-adenosyl-L-methionine:6-geranylgeranyl-2-methylbenzene-1,4-diol C3-methyltransferase (EC 2.1.1.295), no gene assigned.
- 2,3-dimethyl-5-[(2E,6E,10E)-3,7,11,15-tetramethylhexadeca-2,6,10,14-tetraen-1-yl]benzene-1,4-diol → gamma-Tocotrienol. gamma-tocotrienol lyase (decyclizing) (EC 5.5.1.24), no gene assigned.
- gamma-Tocotrienol + S-Adenosyl-L-methionine → S-Adenosyl-homocysteine + alpha-Tocotrienol + H+. S-adenosyl-L-methionine:gamma-tocotrienol 5-O-methyltransferase (EC 2.1.1.95), no gene assigned.